Carnitine shuttle (endoplasmic reticular) in an organism or community that the file does not name
Subsystem of workspaceWorkingMsiModel25Aug (franciscozorrilla/Chalmers-iGEM2018), a genome-scale metabolic model of an organism or community that the file does not name. It holds 11 reactions.

- (9E)-octadecenoylcarnitine + CoA => (9E)-octadecenoyl-CoA + L-carnitine in the system. HMR_2830 (EC 2.3.1.7), no gene assigned.
- CoA + tricosanoylcarnitine <=> L-carnitine + tricosanoyl-CoA in the system. HMR_2906 (EC 2.3.1.21, 2.3.1.7), no gene assigned.
- CoA + tetracosanoylcarnitine <=> L-carnitine + tetracosanoyl-CoA in the system. HMR_2909 (EC 2.3.1.21, 2.3.1.7), no gene assigned.
- (15Z)-tetracosenoyl-CoA + L-carnitine <=> (15Z)-tetracosenoylcarnitine + CoA in the system. HMR_2912 (EC 2.3.1.21, 2.3.1.7), no gene assigned.
- CoA + hexacosanoylcarnitine <=> hexacosanoyl-CoA + L-carnitine in the system. HMR_2915 (EC 2.3.1.21, 2.3.1.7), no gene assigned.
- CoA + hexacosenoylcarnitine <=> hexacosenoyl-CoA + L-carnitine in the system. HMR_2918 (EC 2.3.1.21, 2.3.1.7), no gene assigned.
- (9Z,12Z,15Z,18Z,21Z)-tetracosapentaenoyl-CoA + L-carnitine <=> (9Z,12Z,15Z,18Z,21Z)-tetracosapentaenoylcarnitine + CoA in the system. HMR_2921 (EC 2.3.1.21, 2.3.1.7), no gene assigned.
- (9Z,12Z,15Z,18Z)-tetracosatetraenoyl-CoA + L-carnitine <=> (9Z,12Z,15Z,18Z)-tetracosatetraenoylcarnitine + CoA in the system. HMR_2924 (EC 2.3.1.21, 2.3.1.7), no gene assigned.
- (6Z,9Z,12Z,15Z,18Z)-tetracosapentaenoyl-CoA + L-carnitine <=> (6Z,9Z,12Z,15Z,18Z)-tetracosapentaenoylcarnitine + CoA in the system. HMR_2927 (EC 2.3.1.21, 2.3.1.7), no gene assigned.
- (6Z,9Z,12Z,15Z,18Z,21Z)-tetracosahexaenoyl-CoA + L-carnitine <=> (6Z,9Z,12Z,15Z,18Z,21Z)-tetracosahexaenoylcarnitine + CoA in the system. HMR_2930 (EC 2.3.1.21, 2.3.1.7), no gene assigned.
- (6Z,9Z)-octadecadienoylcarnitine + CoA => (6Z,9Z)-octadecadienoyl-CoA + L-carnitine in the system. HMR_2834 (EC 2.3.1.7), no gene assigned.